A KEGG organism pathway
Organism: Nocardioides panacis (Prokaryotes > Bacteria > Actinomycetota > Nocardioides) (part 2 of 7)
Genes are placed on KEGG's reference pathway by orthology. The organism may not use every step.

Reaction sequence 15
(2) 5,10-Methylenetetrahydrofolate <=> 5,10-Methenyltetrahydrofolate. 5,10-Methylenetetrahydrofolate + NADP+ <=> 5,10-Methenyltetrahydrofolate + NADPH (R01220, EC 1.5.1.5). Catalysed by methylenetetrahydrofolate dehydrogenase (NADP+) / methenyltetrahydrofolate cyclohydrolase: KRR39_15125.
(3) 5,10-Methenyltetrahydrofolate <=> 10-Formyltetrahydrofolate. 5,10-Methenyltetrahydrofolate + H2O <=> 10-Formyltetrahydrofolate + H+ (R01655, EC 3.5.4.9). Catalysed by methylenetetrahydrofolate dehydrogenase (NADP+) / methenyltetrahydrofolate cyclohydrolase: KRR39_15125.
(4) 10-Formyltetrahydrofolate <=> Tetrahydrofolate. Tetrahydrofolate + Formate + ATP <=> ADP + Orthophosphate + 10-Formyltetrahydrofolate (R00943, EC 6.3.4.3). Catalysed by formate--tetrahydrofolate ligase: KRR39_05690.

Reaction sequence 16
(1) beta-D-Glucose 6-phosphate <=> D-Glucono-1,5-lactone 6-phosphate. Reaction R02736 (zwf), as in step 1 of reaction sequence 3.
(2) D-Glucono-1,5-lactone 6-phosphate <=> 6-Phospho-D-gluconate. Reaction R02035 (pgl), as in step 2 of reaction sequence 3.
(3) 6-Phospho-D-gluconate <=> 2-Dehydro-3-deoxy-6-phospho-D-gluconate. 6-Phospho-D-gluconate <=> 2-Dehydro-3-deoxy-6-phospho-D-gluconate + H2O (R02036, EC 4.2.1.12). Catalysed by phosphogluconate dehydratase: edd (KRR39_16310).
(4) 2-Dehydro-3-deoxy-6-phospho-D-gluconate <=> D-Glyceraldehyde 3-phosphate + Pyruvate (R05605, EC 4.1.2.14). Catalysed by 2-dehydro-3-deoxyphosphogluconate aldolase / (4S)-4-hydroxy-2-oxoglutarate aldolase: eda (KRR39_16315).

Reaction sequence 17
(1) alpha-D-Glucose <=> alpha-D-Glucose 6-phosphate. Reaction R01786 (KRR39_12095, KRR39_19180), as in step 1 of reaction sequence 4. Alternatively: Reaction R02189 (KRR39_08735), as in step 1 of reaction sequence 4.
(2) alpha-D-Glucose 6-phosphate <=> D-Glucose 1-phosphate. D-Glucose 1-phosphate <=> alpha-D-Glucose 6-phosphate (R00959, EC 5.4.2.2). Catalysed by phosphoglucomutase: pgm (KRR39_16335).
(3) D-Glucose 1-phosphate <=> UDP-glucose. UTP + D-Glucose 1-phosphate <=> Diphosphate + UDP-glucose (R00289, EC 2.7.7.9). Catalysed by UTP--glucose-1-phosphate uridylyltransferase: KRR39_00170.

Reaction sequence 18
(1) 3-Methyl-2-oxobutanoic acid + Acetyl-CoA <=> alpha-Isopropylmalate. alpha-Isopropylmalate + CoA <=> Acetyl-CoA + 3-Methyl-2-oxobutanoic acid + H2O (R01213, EC 2.3.3.13). Catalysed by 2-isopropylmalate synthase: cimA (KRR39_04065), leuA (KRR39_13000).
(2) alpha-Isopropylmalate => (2R,3S)-3-Isopropylmalate. alpha-Isopropylmalate <=> 2-Isopropylmaleate + H2O (R03968, EC 4.2.1.33). Catalysed by 3-isopropylmalate/(R)-2-methylmalate dehydratase large subunit: leuC (KRR39_04225); 3-isopropylmalate/(R)-2-methylmalate dehydratase small subunit: leuD (KRR39_04230). Then: (2R,3S)-3-Isopropylmalate <=> 2-Isopropylmaleate + H2O (R04001, EC 4.2.1.33). Catalysed by 3-isopropylmalate/(R)-2-methylmalate dehydratase large subunit: leuC; 3-isopropylmalate/(R)-2-methylmalate dehydratase small subunit: leuD.
(3) (2R,3S)-3-Isopropylmalate <=> 4-Methyl-2-oxopentanoate. (2R,3S)-3-Isopropylmalate + NAD+ <=> (2S)-2-Isopropyl-3-oxosuccinate + NADH + H+ (R04426, EC 1.1.1.85). Catalysed by 3-isopropylmalate dehydrogenase: KRR39_04045. Then: 4-Methyl-2-oxopentanoate + CO2 <=> (2S)-2-Isopropyl-3-oxosuccinate (R01652). Non-enzymatic.

Reaction sequence 19 (genes listed for only part of it)
(1) Acetyl-CoA <=> Malonyl-CoA. ATP + Acetyl-CoA + HCO3- <=> ADP + Orthophosphate + Malonyl-CoA (R00742, EC 6.4.1.2). Catalysed by acetyl-CoA/propionyl-CoA/long-chain acyl-CoA carboxylase, biotin carboxylase, biotin carboxyl carrier protein: KRR39_14820, KRR39_19650; acetyl-CoA/propionyl-CoA carboxylase carboxyl transferase subunit: KRR39_12715.
(2) Malonyl-CoA <=> Malonyl-[acyl-carrier protein]. Malonyl-CoA + Acyl-carrier protein <=> CoA + Malonyl-[acyl-carrier protein] (R01626, EC 2.3.1.39). Catalysed by [acyl-carrier-protein] S-malonyltransferase: KRR39_12695.
(3) From the substrate of step 1: Acetyl-CoA <=> Acetyl-[acyl-carrier protein]. Reaction R01624. No gene is listed for this step.
(4) Acetyl-[acyl-carrier protein] + Malonyl-[acyl-carrier protein] <=> Acetoacetyl-[acp]. Acetyl-[acyl-carrier protein] + Malonyl-[acyl-carrier protein] <=> Acetoacetyl-[acp] + CO2 + Acyl-carrier protein (R04355, EC 2.3.1.179). Catalysed by 3-oxoacyl-[acyl-carrier-protein] synthase II: KRR39_12710.
  Alternative to steps 3-4: Acetyl-CoA + Malonyl-[acyl-carrier protein] <=> Acetoacetyl-[acp]. Acetyl-CoA + Malonyl-[acyl-carrier protein] <=> Acetoacetyl-[acp] + CoA + CO2 (R10707, EC 2.3.1.180). Catalysed by 3-oxoacyl-[acyl-carrier-protein] synthase III: KRR39_12700.

Reaction sequence 20
(1) D-Glucose 1-phosphate <=> dTDP-glucose. dTTP + D-Glucose 1-phosphate <=> Diphosphate + dTDP-glucose (R02328, EC 2.7.7.24). Catalysed by glucose-1-phosphate thymidylyltransferase: rfbA (KRR39_22655).
(2) dTDP-glucose <=> dTDP-4-oxo-6-deoxy-D-glucose. dTDP-glucose <=> dTDP-4-oxo-6-deoxy-D-glucose + H2O (R06513, EC 4.2.1.46). Catalysed by dTDP-glucose 4,6-dehydratase: rfbB (KRR39_22650).
(3) dTDP-4-oxo-6-deoxy-D-glucose <=> dTDP-4-dehydro-beta-L-rhamnose (R06514, EC 5.1.3.13). Catalysed by dTDP-4-dehydrorhamnose 3,5-epimerase: KRR39_22670.
(4) dTDP-4-dehydro-beta-L-rhamnose <=> dTDP-L-rhamnose. dTDP-L-rhamnose + NADP+ <=> dTDP-4-dehydro-beta-L-rhamnose + NADPH + H+ (R02777, EC 1.1.1.133). Catalysed by dTDP-4-dehydrorhamnose reductase: rfbD (KRR39_22665).

Reaction sequence 21
(1) Octanoyl-[acp] <=> [Lipoyl-carrier protein E2]-N6-octanoyl-L-lysine. Octanoyl-[acp] + Lipoyl-carrier protein E2 <=> [Lipoyl-carrier protein E2]-N6-octanoyl-L-lysine + Acyl-carrier protein (R12427, EC 2.3.1.181). Catalysed by lipoyl(octanoyl) transferase: lipB (KRR39_12450).
(2) [Lipoyl-carrier protein E2]-N6-octanoyl-L-lysine <=> Enzyme N6-(dihydrolipoyl)lysine. [Lipoyl-carrier protein E2]-N6-octanoyl-L-lysine + [Fe-S] cluster scaffold protein carrying a [4Fe-4S]2+ cluster + 2 S-Adenosyl-L-methionine + 2 Reduced [2Fe-2S] ferredoxin + 8 H+ <=> Enzyme N6-(dihydrolipoyl)lysine + [Fe-S] cluster scaffold protein + 2 Hydrogen sulfide + 4 Fe2+ + 2 L-Methionine + 2 5'-Deoxyadenosine + 2 Oxidized [2Fe-2S] ferredoxin (R12423, EC 2.8.1.8). Catalysed by lipoyl synthase: lipA (KRR39_12465).
(3) From the substrate of step 1: Octanoyl-[acp] <=> [Glycine cleavage system H]-N6-octanoyl-L-lysine. Octanoyl-[acp] + Glycine cleavage system H <=> [Glycine cleavage system H]-N6-octanoyl-L-lysine + Acyl-carrier protein (R12428, EC 2.3.1.181). Catalysed by lipoyl(octanoyl) transferase: lipB.
(4) [Glycine cleavage system H]-N6-octanoyl-L-lysine <=> Dihydrolipoylprotein. [Glycine cleavage system H]-N6-octanoyl-L-lysine + [Fe-S] cluster scaffold protein carrying a [4Fe-4S]2+ cluster + 2 S-Adenosyl-L-methionine + 2 Reduced [2Fe-2S] ferredoxin + 8 H+ <=> Dihydrolipoylprotein + [Fe-S] cluster scaffold protein + 2 Hydrogen sulfide + 4 Fe2+ + 2 L-Methionine + 2 5'-Deoxyadenosine + 2 Oxidized [2Fe-2S] ferredoxin (R12424, EC 2.8.1.8). Catalysed by lipoyl synthase: lipA.

Reaction sequence 22
(1) 3-Phospho-D-glycerate <=> 3-Phosphonooxypyruvate. 3-Phospho-D-glycerate + NAD+ <=> 3-Phosphonooxypyruvate + NADH + H+ (R01513, EC 1.1.1.95). Catalysed by D-3-phosphoglycerate dehydrogenase / 2-oxoglutarate reductase: serA (KRR39_04030), serA (KRR39_21440).
(2) 3-Phosphonooxypyruvate <=> O-Phospho-L-serine. O-Phospho-L-serine + 2-Oxoglutarate <=> 3-Phosphonooxypyruvate + L-Glutamate (R04173, EC 2.6.1.52). Catalysed by phosphoserine aminotransferase: serC (KRR39_23490).
(3) O-Phospho-L-serine <=> L-Serine. O-Phospho-L-serine + H2O <=> L-Serine + Orthophosphate (R00582, EC 3.1.3.3). Catalysed by phosphoserine phosphatase: serB (KRR39_07690).

Reaction sequence 23
(1) Dimethylallyl diphosphate + Isopentenyl diphosphate <=> Geranyl diphosphate. Dimethylallyl diphosphate + Isopentenyl diphosphate <=> Diphosphate + Geranyl diphosphate (R01658, EC 2.5.1.1). Catalysed by geranylgeranyl diphosphate synthase, type I: KRR39_11930.
(2) Geranyl diphosphate + Isopentenyl diphosphate <=> trans,trans-Farnesyl diphosphate. Geranyl diphosphate + Isopentenyl diphosphate <=> Diphosphate + trans,trans-Farnesyl diphosphate (R02003, EC 2.5.1.10). Catalysed by geranylgeranyl diphosphate synthase, type I: KRR39_11930.
(3) trans,trans-Farnesyl diphosphate + Isopentenyl diphosphate <=> Geranylgeranyl diphosphate. trans,trans-Farnesyl diphosphate + Isopentenyl diphosphate <=> Diphosphate + Geranylgeranyl diphosphate (R02061, EC 2.5.1.29). Catalysed by geranylgeranyl diphosphate synthase, type I: KRR39_11930.

Reaction sequence 24
(1) L-Glutamate <=> L-Glutamyl 5-phosphate. ATP + L-Glutamate <=> ADP + L-Glutamyl 5-phosphate (R00239, EC 2.7.2.11). Catalysed by glutamate 5-kinase: proB (KRR39_13425).
(2) L-Glutamyl 5-phosphate <=> L-Glutamate 5-semialdehyde. L-Glutamate 5-semialdehyde + Orthophosphate + NADP+ <=> L-Glutamyl 5-phosphate + NADPH + H+ (R03313, EC 1.2.1.41). Catalysed by glutamate-5-semialdehyde dehydrogenase: KRR39_13415.
(3) L-Glutamate 5-semialdehyde <=> (S)-1-Pyrroline-5-carboxylate. L-Glutamate 5-semialdehyde <=> (S)-1-Pyrroline-5-carboxylate + H2O (R03314). Non-enzymatic.
(4) (S)-1-Pyrroline-5-carboxylate <=> L-Proline. L-Proline + NADP+ <=> (S)-1-Pyrroline-5-carboxylate + NADPH + H+ (R01251, EC 1.5.1.2). Catalysed by pyrroline-5-carboxylate reductase: KRR39_17200.

Reaction sequence 25
(1) Pyruvate + Thiamin diphosphate => 2-(alpha-Hydroxyethyl)thiamine diphosphate. Pyruvate + Thiamin diphosphate <=> 2-(alpha-Hydroxyethyl)thiamine diphosphate + CO2 (R00014, EC 1.2.4.1, 2.2.1.6). Catalysed by pyruvate dehydrogenase E1 component: aceE (KRR39_12680); acetolactate synthase I/II/III large subunit: KRR39_04010; acetolactate synthase I/III small subunit: ilvN (KRR39_04015).
(2) 2-(alpha-Hydroxyethyl)thiamine diphosphate + Enzyme N6-(lipoyl)lysine <=> [Dihydrolipoyllysine-residue acetyltransferase] S-acetyldihydrolipoyllysine + Thiamin diphosphate (R03270, EC 1.2.4.1). Catalysed by pyruvate dehydrogenase E1 component: aceE.
(3) [Dihydrolipoyllysine-residue acetyltransferase] S-acetyldihydrolipoyllysine => Acetyl-CoA + Enzyme N6-(dihydrolipoyl)lysine. Acetyl-CoA + Enzyme N6-(dihydrolipoyl)lysine <=> CoA + [Dihydrolipoyllysine-residue acetyltransferase] S-acetyldihydrolipoyllysine (R02569, EC 2.3.1.12). Catalysed by pyruvate dehydrogenase E2 component (dihydrolipoyllysine-residue acetyltransferase): sucB (KRR39_12425), KRR39_18525.
  Alternative to steps 1-3: Pyruvate <=> Acetyl-CoA. Pyruvate + CoA + NAD+ <=> Acetyl-CoA + CO2 + NADH + H+ (R00209, EC 1.2.1.104). Catalysed by pyruvate dehydrogenase E1 component: aceE; dihydrolipoyl dehydrogenase: lpdA; pyruvate dehydrogenase E2 component (dihydrolipoyllysine-residue acetyltransferase): sucB, KRR39_18525. Alternatively: 2 Reduced ferredoxin + Acetyl-CoA + CO2 + 2 H+ <=> 2 Oxidized ferredoxin + Pyruvate + CoA (R01196, EC 1.2.7.11). Catalysed by 2-oxoglutarate/2-oxoacid ferredoxin oxidoreductase subunit alpha: KRR39_16735; 2-oxoglutarate/2-oxoacid ferredoxin oxidoreductase subunit beta: KRR39_16740.
(4) Enzyme N6-(dihydrolipoyl)lysine <=> Enzyme N6-(lipoyl)lysine. Reaction R07618 (lpdA), as in step 6 of reaction sequence 2.

Reaction sequence 26
(1) D-Fructose 6-phosphate <=> D-Mannose 6-phosphate. D-Mannose 6-phosphate <=> D-Fructose 6-phosphate (R00772, EC 5.3.1.8). Catalysed by mannose-6-phosphate isomerase: manA (KRR39_22625); mannose-1-phosphate guanylyltransferase / mannose-6-phosphate isomerase: KRR39_07385.
(2) D-Mannose 6-phosphate <=> D-Mannose 1-phosphate (R01818, EC 5.4.2.8). Catalysed by phosphomannomutase: KRR39_14565, KRR39_14885.
(3) D-Mannose 1-phosphate <=> GDP-mannose. GTP + D-Mannose 1-phosphate <=> Diphosphate + GDP-mannose (R00885, EC 2.7.7.13). Catalysed by mannose-1-phosphate guanylyltransferase / mannose-6-phosphate isomerase: KRR39_07385.

Reaction sequence 27
(1) Acetyl-CoA <=> Acetyl phosphate. Acetyl-CoA + Orthophosphate <=> CoA + Acetyl phosphate (R00230, EC 2.3.1.8). Catalysed by phosphate acetyltransferase: pta (KRR39_05645).
(2) Acetyl phosphate <=> Acetate. ATP + Acetate <=> ADP + Acetyl phosphate (R00315, EC 2.7.2.1). Catalysed by acetate kinase: KRR39_05640.

Reaction sequence 28
(1) L-Proline <=> (S)-1-Pyrroline-5-carboxylate. L-Proline + Quinone <=> (S)-1-Pyrroline-5-carboxylate + Hydroquinone (R01253, EC 1.5.5.2). Catalysed by proline dehydrogenase: KRR39_17205.
(2) (S)-1-Pyrroline-5-carboxylate <=> L-Glutamate 5-semialdehyde. L-Glutamate 5-semialdehyde <=> (S)-1-Pyrroline-5-carboxylate + H2O (R03314). Non-enzymatic.
(3) L-Glutamate 5-semialdehyde <=> L-Glutamate. L-Glutamate 5-semialdehyde + NADP+ + H2O <=> L-Glutamate + NADPH + H+ (R13148, EC 1.2.1.88). Catalysed by 1-pyrroline-5-carboxylate dehydrogenase: pruA (KRR39_14430).

Reaction sequence 29
(1) GDP-mannose <=> GDP-4-dehydro-6-deoxy-D-mannose. GDP-mannose <=> GDP-4-dehydro-6-deoxy-D-mannose + H2O (R00888, EC 4.2.1.47). Catalysed by GDPmannose 4,6-dehydratase: KRR39_14790.
(2) GDP-4-dehydro-6-deoxy-D-mannose <=> GDP-L-fucose. GDP-L-fucose + NADP+ <=> GDP-4-dehydro-6-deoxy-D-mannose + NADPH + H+ (R05692, EC 1.1.1.271). Catalysed by GDP-L-fucose synthase: KRR39_22620.

Reaction sequence 30
(1) UDP-glucose <=> UDP-alpha-D-galactose (R00291, EC 5.1.3.2). Catalysed by UDP-glucose 4-epimerase: galE (KRR39_13355), KRR39_17160, galE (KRR39_22660).
(2) UDP-alpha-D-galactose <=> UDP-alpha-D-galactofuranose (R00505, EC 5.4.99.9). Catalysed by UDP-galactopyranose mutase: glf (KRR39_14645).

Reaction sequence 31 (genes listed for only part of it)
(1) GTP <=> Formamidopyrimidine nucleoside triphosphate. GTP + H2O <=> Formamidopyrimidine nucleoside triphosphate (R00428, EC 3.5.4.16). Catalysed by GTP cyclohydrolase IA: folE (KRR39_17515).
(2) Formamidopyrimidine nucleoside triphosphate <=> 2,5-Diaminopyrimidine nucleoside triphosphate. Formamidopyrimidine nucleoside triphosphate + H2O <=> 2,5-Diaminopyrimidine nucleoside triphosphate + Formate (R05046, EC 3.5.4.16). Catalysed by GTP cyclohydrolase IA: folE.
(3) 2,5-Diaminopyrimidine nucleoside triphosphate <=> 2,5-Diamino-6-(5'-triphosphoryl-3',4'-trihydroxy-2'-oxopentyl)-amino-4-oxopyrimidine (R05048, EC 3.5.4.16). Catalysed by GTP cyclohydrolase IA: folE.
(4) 2,5-Diamino-6-(5'-triphosphoryl-3',4'-trihydroxy-2'-oxopentyl)-amino-4-oxopyrimidine <=> 7,8-Dihydroneopterin 3'-triphosphate. 7,8-Dihydroneopterin 3'-triphosphate + H2O <=> 2,5-Diamino-6-(5'-triphosphoryl-3',4'-trihydroxy-2'-oxopentyl)-amino-4-oxopyrimidine (R04639, EC 3.5.4.16). Catalysed by GTP cyclohydrolase IA: folE.
(5) 7,8-Dihydroneopterin 3'-triphosphate <=> Dihydroneopterin phosphate. Reaction R04638. No gene is listed for this step.
(6) Dihydroneopterin phosphate <=> 7,8-Dihydroneopterin. Reaction R04621. No gene is listed for this step.
(7) 7,8-Dihydroneopterin <=> 6-(Hydroxymethyl)-7,8-dihydropterin. 7,8-Dihydroneopterin <=> Glycolaldehyde + 6-(Hydroxymethyl)-7,8-dihydropterin (R03504, EC 4.1.2.25). Catalysed by 7,8-dihydroneopterin aldolase/epimerase/oxygenase: folB (KRR39_17490).
(8) 6-(Hydroxymethyl)-7,8-dihydropterin <=> 6-Hydroxymethyl-7,8-dihydropterin diphosphate. ATP + 6-(Hydroxymethyl)-7,8-dihydropterin <=> AMP + 6-Hydroxymethyl-7,8-dihydropterin diphosphate (R03503, EC 2.7.6.3). Catalysed by 2-amino-4-hydroxy-6-hydroxymethyldihydropteridine diphosphokinase: folK (KRR39_17485).
(9) From the product of step 7: 6-(Hydroxymethyl)-7,8-dihydropterin <=> Dihydropteroate. 6-(Hydroxymethyl)-7,8-dihydropterin + 4-Aminobenzoate <=> Dihydropteroate + H2O (R03066, EC 2.5.1.15). Catalysed by dihydropteroate synthase: folP (KRR39_17500).
(10) From the product of step 8: 6-Hydroxymethyl-7,8-dihydropterin diphosphate <=> Dihydropteroate. 6-Hydroxymethyl-7,8-dihydropterin diphosphate + 4-Aminobenzoate <=> Diphosphate + Dihydropteroate (R03067, EC 2.5.1.15). Catalysed by dihydropteroate synthase: folP.
(11) Dihydropteroate <=> Dihydrofolate. ATP + Dihydropteroate + L-Glutamate <=> ADP + Orthophosphate + Dihydrofolate (R02237, EC 6.3.2.12, 6.3.2.17). Catalysed by dihydrofolate synthase / folylpolyglutamate synthase: KRR39_13525.
(12) Dihydrofolate <=> Tetrahydrofolate. Tetrahydrofolate + NAD+ <=> Dihydrofolate + NADH + H+ (R00936, EC 1.5.1.3). Catalysed by dihydrofolate reductase: KRR39_04960. Alternatively: Tetrahydrofolate + NADP+ <=> Dihydrofolate + NADPH + H+ (R00939, EC 1.5.1.3). Catalysed by dihydrofolate reductase: KRR39_04960.

Reaction sequence 32 (genes listed for only part of it)
(1) Acetyl-CoA <=> Pyruvate. Reaction R01196 (KRR39_16735, KRR39_16740), as in the alternative to steps 1-3 of reaction sequence 25.
(2) Pyruvate <=> Phosphoenolpyruvate. ATP + Pyruvate + H2O <=> AMP + Phosphoenolpyruvate + Orthophosphate (R00199, EC 2.7.9.2). Catalysed by pyruvate, water dikinase: ppsA (KRR39_17865). Alternatively: ATP + Pyruvate + Orthophosphate <=> AMP + Phosphoenolpyruvate + Diphosphate (R00206, EC 2.7.9.1). Catalysed by pyruvate, orthophosphate dikinase: ppdK (KRR39_15650).
(3) Phosphoenolpyruvate <=> Oxaloacetate. Reaction R00345. No gene is listed for this step.
(4) Oxaloacetate <=> (S)-Malate. Reaction R00342 (KRR39_15115), as in step 10 of reaction sequence 2.
(5) (S)-Malate <=> Fumarate. Reaction R01082 (KRR39_00675, KRR39_00665), as in step 9 of reaction sequence 2.
(6) Fumarate <=> Succinate. Reaction R02164 (sdhA, KRR39_19475, KRR39_15040, KRR39_19470, sdhC, KRR39_15030), as in step 8 of reaction sequence 2.
(7) Succinate <=> Succinyl-CoA. Reaction R00405 (sucD, sucC), as in step 7 of reaction sequence 2.
(8) Succinyl-CoA <=> 2-Oxoglutarate. Reaction R01197 (KRR39_16735, KRR39_16740), as in the alternative to steps 4-5 of reaction sequence 2.
(9) 2-Oxoglutarate <=> Isocitrate. Reaction R00267 (KRR39_15100), as in step 3 of reaction sequence 2.
(10) Isocitrate <=> cis-Aconitate. Reaction R01900 (KRR39_06935), as in step 2 of reaction sequence 2.
(11) cis-Aconitate <=> Citrate. Reaction R01325 (KRR39_06935), as in step 2 of reaction sequence 2.
(12) Citrate <=> (3S)-Citryl-CoA. Reaction R01322. No gene is listed for this step.
(13) (3S)-Citryl-CoA <=> Oxaloacetate + Acetyl-CoA. Reaction R00354. No gene is listed for this step.

Reaction sequence 33
(1) 5-Phospho-alpha-D-ribose 1-diphosphate <=> 1-(5-Phospho-D-ribosyl)-ATP. 1-(5-Phospho-D-ribosyl)-ATP + Diphosphate <=> ATP + 5-Phospho-alpha-D-ribose 1-diphosphate (R01071, EC 2.4.2.17). Catalysed by ATP phosphoribosyltransferase: KRR39_11250.
(2) 1-(5-Phospho-D-ribosyl)-ATP <=> Phosphoribosyl-AMP. 1-(5-Phospho-D-ribosyl)-ATP + H2O <=> Phosphoribosyl-AMP + Diphosphate (R04035, EC 3.6.1.31). Catalysed by phosphoribosyl-ATP pyrophosphohydrolase: KRR39_11255.
(3) Phosphoribosyl-AMP <=> 5-(5-Phospho-D-ribosylaminoformimino)-1-(5-phosphoribosyl)-imidazole-4-carboxamide. Phosphoribosyl-AMP + H2O <=> 5-(5-Phospho-D-ribosylaminoformimino)-1-(5-phosphoribosyl)-imidazole-4-carboxamide (R04037, EC 3.5.4.19). Catalysed by phosphoribosyl-AMP cyclohydrolase: hisI (KRR39_11475).
(4) 5-(5-Phospho-D-ribosylaminoformimino)-1-(5-phosphoribosyl)-imidazole-4-carboxamide <=> N-(5'-Phospho-D-1'-ribulosylformimino)-5-amino-1-(5''-phospho-D-ribosyl)-4-imidazolecarboxamide (R04640, EC 5.3.1.16). Catalysed by phosphoribosyl isomerase A: priA (KRR39_11495).
(5) N-(5'-Phospho-D-1'-ribulosylformimino)-5-amino-1-(5''-phospho-D-ribosyl)-4-imidazolecarboxamide <=> D-erythro-1-(Imidazol-4-yl)glycerol 3-phosphate. N-(5'-Phospho-D-1'-ribulosylformimino)-5-amino-1-(5''-phospho-D-ribosyl)-4-imidazolecarboxamide + L-Glutamine <=> D-erythro-1-(Imidazol-4-yl)glycerol 3-phosphate + 1-(5'-Phosphoribosyl)-5-amino-4-imidazolecarboxamide + L-Glutamate (R04558, EC 4.3.2.10). Catalysed by imidazole glycerol-phosphate synthase subunit HisH: hisH (KRR39_11515).
(6) D-erythro-1-(Imidazol-4-yl)glycerol 3-phosphate <=> 3-(Imidazol-4-yl)-2-oxopropyl phosphate. D-erythro-1-(Imidazol-4-yl)glycerol 3-phosphate <=> 3-(Imidazol-4-yl)-2-oxopropyl phosphate + H2O (R03457, EC 4.2.1.19). Catalysed by imidazoleglycerol-phosphate dehydratase: hisB (KRR39_11520).
(7) 3-(Imidazol-4-yl)-2-oxopropyl phosphate <=> L-Histidinol phosphate. L-Histidinol phosphate + 2-Oxoglutarate <=> 3-(Imidazol-4-yl)-2-oxopropyl phosphate + L-Glutamate (R03243, EC 2.6.1.9). Catalysed by histidinol-phosphate aminotransferase: KRR39_11525, hisC (KRR39_21250).
(8) L-Histidinol phosphate <=> L-Histidinol. L-Histidinol phosphate + H2O <=> L-Histidinol + Orthophosphate (R03013, EC 3.1.3.15). Catalysed by histidinol-phosphatase (PHP family): KRR39_08115; histidinol-phosphatase: hisN (KRR39_03330).
(9) L-Histidinol <=> L-Histidinal. L-Histidinol + NAD+ <=> L-Histidinal + NADH + H+ (R03012, EC 1.1.1.23). Catalysed by histidinol dehydrogenase: hisD (KRR39_11530).
(10) L-Histidinal <=> L-Histidine. L-Histidinal + H2O + NAD+ <=> L-Histidine + NADH + H+ (R01163, EC 1.1.1.23). Catalysed by histidinol dehydrogenase: hisD.

Reaction sequence 34 (genes listed for only part of it)
(1) 5-Phospho-alpha-D-ribose 1-diphosphate + L-Glutamine <=> 5-Phosphoribosylamine. 5-Phosphoribosylamine + Diphosphate + L-Glutamate <=> L-Glutamine + 5-Phospho-alpha-D-ribose 1-diphosphate + H2O (R01072, EC 2.4.2.14). Catalysed by amidophosphoribosyltransferase: purF (KRR39_22075).
(2) 5-Phosphoribosylamine <=> 5'-Phosphoribosylglycinamide. Reaction R04144. No gene is listed for this step.
(3) 5'-Phosphoribosylglycinamide <=> 5'-Phosphoribosyl-N-formylglycinamide. 10-Formyltetrahydrofolate + 5'-Phosphoribosylglycinamide <=> Tetrahydrofolate + 5'-Phosphoribosyl-N-formylglycinamide (R04325, EC 2.1.2.2). Catalysed by phosphoribosylglycinamide formyltransferase 1: purN (KRR39_15135).
(4) 5'-Phosphoribosyl-N-formylglycinamide <=> 2-(Formamido)-N1-(5'-phosphoribosyl)acetamidine. ATP + 5'-Phosphoribosyl-N-formylglycinamide + L-Glutamine + H2O <=> ADP + Orthophosphate + 2-(Formamido)-N1-(5'-phosphoribosyl)acetamidine + L-Glutamate (R04463, EC 6.3.5.3). Catalysed by phosphoribosylformylglycinamidine synthase subunit PurS: purS (KRR39_22020); phosphoribosylformylglycinamidine synthase subunit PurQ / glutaminase: purQ (KRR39_22025); phosphoribosylformylglycinamidine synthase subunit PurL: purL (KRR39_22055).
(5) 2-(Formamido)-N1-(5'-phosphoribosyl)acetamidine <=> Aminoimidazole ribotide. ATP + 2-(Formamido)-N1-(5'-phosphoribosyl)acetamidine <=> ADP + Orthophosphate + Aminoimidazole ribotide (R04208, EC 6.3.3.1). Catalysed by phosphoribosylformylglycinamidine cyclo-ligase: purM (KRR39_22080).
(6) Aminoimidazole ribotide <=> 5-Carboxyamino-1-(5-phospho-D-ribosyl)imidazole. ATP + Aminoimidazole ribotide + HCO3- <=> ADP + Orthophosphate + 5-Carboxyamino-1-(5-phospho-D-ribosyl)imidazole (R07404, EC 6.3.4.18). Catalysed by 5-(carboxyamino)imidazole ribonucleotide synthase: KRR39_14725.
(7) 5-Carboxyamino-1-(5-phospho-D-ribosyl)imidazole <=> 1-(5-Phospho-D-ribosyl)-5-amino-4-imidazolecarboxylate (R07405, EC 5.4.99.18). Catalysed by 5-(carboxyamino)imidazole ribonucleotide mutase: purE (KRR39_14720).
(8) 1-(5-Phospho-D-ribosyl)-5-amino-4-imidazolecarboxylate <=> 1-(5'-Phosphoribosyl)-5-amino-4-(N-succinocarboxamide)-imidazole. ATP + 1-(5-Phospho-D-ribosyl)-5-amino-4-imidazolecarboxylate + L-Aspartate <=> ADP + Orthophosphate + 1-(5'-Phosphoribosyl)-5-amino-4-(N-succinocarboxamide)-imidazole (R04591, EC 6.3.2.6). Catalysed by phosphoribosylaminoimidazole-succinocarboxamide synthase: KRR39_21935.
(9) 1-(5'-Phosphoribosyl)-5-amino-4-(N-succinocarboxamide)-imidazole <=> 1-(5'-Phosphoribosyl)-5-amino-4-imidazolecarboxamide. 1-(5'-Phosphoribosyl)-5-amino-4-(N-succinocarboxamide)-imidazole <=> Fumarate + 1-(5'-Phosphoribosyl)-5-amino-4-imidazolecarboxamide (R04559, EC 4.3.2.2). Catalysed by adenylosuccinate lyase: purB.
(10) 1-(5'-Phosphoribosyl)-5-amino-4-imidazolecarboxamide <=> 1-(5'-Phosphoribosyl)-5-formamido-4-imidazolecarboxamide. 10-Formyltetrahydrofolate + 1-(5'-Phosphoribosyl)-5-amino-4-imidazolecarboxamide <=> Tetrahydrofolate + 1-(5'-Phosphoribosyl)-5-formamido-4-imidazolecarboxamide (R04560, EC 2.1.2.3). Catalysed by phosphoribosylaminoimidazolecarboxamide formyltransferase / IMP cyclohydrolase: purH (KRR39_15130).
(11) 1-(5'-Phosphoribosyl)-5-formamido-4-imidazolecarboxamide <=> IMP. IMP + H2O <=> 1-(5'-Phosphoribosyl)-5-formamido-4-imidazolecarboxamide (R01127, EC 3.5.4.10). Catalysed by phosphoribosylaminoimidazolecarboxamide formyltransferase / IMP cyclohydrolase: purH.

Reaction sequence 35 (genes listed for only part of it)
(1) Pyruvate <=> (S)-2-Acetolactate. (S)-2-Acetolactate + CO2 <=> 2 Pyruvate (R00226, EC 2.2.1.6). Catalysed by acetolactate synthase I/II/III large subunit: KRR39_04010; acetolactate synthase I/III small subunit: ilvN.
(2) (S)-2-Acetolactate <=> 3-Hydroxy-3-methyl-2-oxobutanoic acid (R05071, EC 1.1.1.86). Catalysed by ketol-acid reductoisomerase: ilvC (KRR39_04020).
(3) 3-Hydroxy-3-methyl-2-oxobutanoic acid => (R)-2,3-Dihydroxy-3-methylbutanoate. (R)-2,3-Dihydroxy-3-methylbutanoate + NADP+ <=> 3-Hydroxy-3-methyl-2-oxobutanoic acid + NADPH + H+ (R04440, EC 1.1.1.86). Catalysed by ketol-acid reductoisomerase: ilvC.
  Alternative to steps 2-3: (S)-2-Acetolactate => (R)-2,3-Dihydroxy-3-methylbutanoate. (R)-2,3-Dihydroxy-3-methylbutanoate + NADP+ <=> (S)-2-Acetolactate + NADPH + H+ (R04439, EC 1.1.1.86). Catalysed by ketol-acid reductoisomerase: ilvC.
(4) (R)-2,3-Dihydroxy-3-methylbutanoate <=> 3-Methyl-2-oxobutanoic acid. Reaction R04441. No gene is listed for this step.
(5) 3-Methyl-2-oxobutanoic acid <=> L-Valine. Reaction R01214 (KRR39_04050, KRR39_06180, KRR39_06430), as in step 1 of reaction sequence 11.
(6) New starting compound: 2-Oxobutanoate <=> (S)-2-Aceto-2-hydroxybutanoate. Pyruvate + 2-Oxobutanoate <=> (S)-2-Aceto-2-hydroxybutanoate + CO2 (R08648, EC 2.2.1.6). Catalysed by acetolactate synthase I/II/III large subunit: KRR39_04010; acetolactate synthase I/III small subunit: ilvN.
(7) (S)-2-Aceto-2-hydroxybutanoate <=> (R)-3-Hydroxy-3-methyl-2-oxopentanoate (R05069, EC 1.1.1.86). Catalysed by ketol-acid reductoisomerase: ilvC.
(8) (R)-3-Hydroxy-3-methyl-2-oxopentanoate => (R)-2,3-Dihydroxy-3-methylpentanoate. (R)-2,3-Dihydroxy-3-methylpentanoate + NADP+ <=> (R)-3-Hydroxy-3-methyl-2-oxopentanoate + NADPH + H+ (R05068, EC 1.1.1.86). Catalysed by ketol-acid reductoisomerase: ilvC.
(9) (R)-2,3-Dihydroxy-3-methylpentanoate <=> (S)-3-Methyl-2-oxopentanoic acid. Reaction R05070. No gene is listed for this step.
(10) (S)-3-Methyl-2-oxopentanoic acid <=> L-Isoleucine. L-Isoleucine + 2-Oxoglutarate <=> (S)-3-Methyl-2-oxopentanoic acid + L-Glutamate (R02199, EC 2.6.1.42). Catalysed by branched-chain amino acid aminotransferase: KRR39_04050, KRR39_06180, KRR39_06430.

Reaction sequence 36 (genes listed for only part of it)
(1) L-Aspartate <=> 4-Phospho-L-aspartate. ATP + L-Aspartate <=> ADP + 4-Phospho-L-aspartate (R00480, EC 2.7.2.4). Catalysed by aspartate kinase: KRR39_18845.
(2) 4-Phospho-L-aspartate <=> L-Aspartate 4-semialdehyde. Reaction R02291. No gene is listed for this step.
(3) L-Aspartate 4-semialdehyde <=> (2S,4S)-4-Hydroxy-2,3,4,5-tetrahydrodipicolinate. L-Aspartate 4-semialdehyde + Pyruvate <=> (2S,4S)-4-Hydroxy-2,3,4,5-tetrahydrodipicolinate + H2O (R10147, EC 4.3.3.7). Catalysed by 4-hydroxy-tetrahydrodipicolinate synthase: dapA (KRR39_04965).
(4) (2S,4S)-4-Hydroxy-2,3,4,5-tetrahydrodipicolinate <=> 2,3,4,5-Tetrahydrodipicolinate. 2,3,4,5-Tetrahydrodipicolinate + NAD+ + H2O <=> (2S,4S)-4-Hydroxy-2,3,4,5-tetrahydrodipicolinate + NADH + H+ (R04198, EC 1.17.1.8). Catalysed by 4-hydroxy-tetrahydrodipicolinate reductase: dapB (KRR39_04855). Alternatively: 2,3,4,5-Tetrahydrodipicolinate + NADP+ + H2O <=> (2S,4S)-4-Hydroxy-2,3,4,5-tetrahydrodipicolinate + NADPH + H+ (R04199, EC 1.17.1.8). Catalysed by 4-hydroxy-tetrahydrodipicolinate reductase: dapB.
(5) 2,3,4,5-Tetrahydrodipicolinate <=> N-Succinyl-2-L-amino-6-oxoheptanedioate. Succinyl-CoA + 2,3,4,5-Tetrahydrodipicolinate + H2O <=> CoA + N-Succinyl-2-L-amino-6-oxoheptanedioate (R04365, EC 2.3.1.117). Catalysed by 2,3,4,5-tetrahydropyridine-2,6-dicarboxylate N-succinyltransferase: dapD (KRR39_01240).
(6) N-Succinyl-2-L-amino-6-oxoheptanedioate <=> N-Succinyl-LL-2,6-diaminoheptanedioate. N-Succinyl-LL-2,6-diaminoheptanedioate + 2-Oxoglutarate <=> N-Succinyl-2-L-amino-6-oxoheptanedioate + L-Glutamate (R04475, EC 2.6.1.17). Catalysed by acetylornithine/N-succinyldiaminopimelate aminotransferase: KRR39_11020; N-succinyldiaminopimelate aminotransferase: KRR39_21840.
(7) N-Succinyl-LL-2,6-diaminoheptanedioate <=> LL-2,6-Diaminoheptanedioate. N-Succinyl-LL-2,6-diaminoheptanedioate + H2O <=> Succinate + LL-2,6-Diaminoheptanedioate (R02734, EC 3.5.1.18). Catalysed by succinyl-diaminopimelate desuccinylase: dapE (KRR39_01245), KRR39_10570, KRR39_22815.
(8) LL-2,6-Diaminoheptanedioate <=> meso-2,6-Diaminoheptanedioate (R02735, EC 5.1.1.7). Catalysed by diaminopimelate epimerase: dapF (KRR39_05265).
(9) meso-2,6-Diaminoheptanedioate <=> L-Lysine. meso-2,6-Diaminoheptanedioate <=> L-Lysine + CO2 (R00451, EC 4.1.1.20). Catalysed by diaminopimelate decarboxylase: lysA (KRR39_01995), lysA (KRR39_03510).

Reaction sequence 37 (genes listed for only part of it)
(1) L-Glutamate <=> L-Glutamyl-tRNA(Glu). tRNA(Glu) + L-Glutamate + ATP <=> L-Glutamyl-tRNA(Glu) + Diphosphate + AMP (R05578, EC 6.1.1.17). Catalysed by glutamyl-tRNA synthetase: gltX (KRR39_04190).
(2) L-Glutamyl-tRNA(Glu) <=> (S)-4-Amino-5-oxopentanoate. L-Glutamyl-tRNA(Glu) + NADPH + H+ <=> (S)-4-Amino-5-oxopentanoate + tRNA(Glu) + NADP+ (R04109, EC 1.2.1.70). Catalysed by glutamyl-tRNA reductase: KRR39_17120.
(3) (S)-4-Amino-5-oxopentanoate <=> 5-Aminolevulinate. 5-Aminolevulinate <=> (S)-4-Amino-5-oxopentanoate (R02272, EC 5.4.3.8). Catalysed by glutamate-1-semialdehyde 2,1-aminomutase: KRR39_05750.
(4) 5-Aminolevulinate <=> Porphobilinogen. 2 5-Aminolevulinate <=> Porphobilinogen + 2 H2O (R00036, EC 4.2.1.24). Catalysed by porphobilinogen synthase: hemB (KRR39_17105).
(5) Porphobilinogen <=> Hydroxymethylbilane. Reaction R00084. No gene is listed for this step.
(6) Hydroxymethylbilane <=> Uroporphyrinogen III. Hydroxymethylbilane <=> Uroporphyrinogen III + H2O (R03165, EC 4.2.1.75). Catalysed by uroporphyrinogen III methyltransferase / synthase: cobA (KRR39_17110).
(7) Uroporphyrinogen III <=> Coproporphyrinogen III. Uroporphyrinogen III <=> Coproporphyrinogen III + 4 CO2 (R03197, EC 4.1.1.37). Catalysed by uroporphyrinogen decarboxylase: hemE (KRR39_06005).

This pathway is Metabolic pathways - Nocardioides panacis.
KEGG pathway nps01100
